Metabolic pathways - Juglans regia (English walnut) (part 14 of 14)
KEGG pathway jre01100
Organism: Juglans regia (English walnut) (Eukaryotes > Plants > Eudicots > Walnut family)
Derived from the reference map by orthology, which does not show that the pathway is active here.

## Further reactions
* 7(1)-Hydroxychlorophyll a <=> Chlorophyll b. 7(1)-Hydroxychlorophyll a + NAD+ <=> Chlorophyll b + NADH + H+ (R09069, EC 1.1.1.294). Catalysed by chlorophyll(ide) b reductase: 108979368, 109008026, 109018516.
* Chlorophyll b <=> Chlorophyllide b. Chlorophyllide b + Phytyl diphosphate <=> Chlorophyll b + Diphosphate (R09067, EC 2.5.1.62). Catalysed by chlorophyll/bacteriochlorophyll a synthase: 108994946, 108995111.
* Chlorophyll b <=> Chlorophyllide b. Chlorophyll b + H2O <=> Chlorophyllide b + Phytol (R09068, EC 3.1.1.14). Catalysed by chlorophyllase: 108989432, 109005075.
* 7(1)-Hydroxychlorophyll a <=> Chlorophyll b. 7(1)-Hydroxychlorophyll a + NADP+ <=> Chlorophyll b + NADPH + H+ (R09070, EC 1.1.1.294). Catalysed by chlorophyll(ide) b reductase: 108979368, 109008026, 109018516.
* 7(1)-Hydroxychlorophyll a <=> Chlorophyll a. 7(1)-Hydroxychlorophyll a + 2 Reduced ferredoxin + 2 H+ <=> Chlorophyll a + 2 Oxidized ferredoxin + H2O (R09071, EC 1.17.7.2). Catalysed by 7-hydroxymethyl chlorophyll a reductase: 109002839.
* Links Long-chain acyl-CoA and CoA. Long-chain acyl-CoA + H2O <=> Long-chain fatty acid + CoA (R09450, EC 3.1.2.2). Catalysed by acyl-coenzyme A thioesterase 1/2/4: 109003573, 109003575.
* Leukotriene C4 <=> Leukotriene D4. Leukotriene C4 + H2O <=> Leukotriene D4 + L-Glutamate (R09875, EC 3.4.19.14). Catalysed by gamma-glutamyltranspeptidase / glutathione hydrolase / leukotriene-C4 hydrolase: 109004134, 109010110, 109010233.
* Linamarin <=> Acetone cyanohydrin. Linamarin + H2O <=> Acetone cyanohydrin + beta-D-Glucose (R10040, EC 3.2.1.21). Catalysed by beta-glucosidase: 108983761, 108985593, 108985595, 108986040, 108986520, 108989222, 108989391, 108993364, 109000454, 109002103, 109004263, 109004264, 109007209, 109014252, 109015073, 109015859, 109016167, 109016292, 109016385, 109019947, 109020912; beta-glucosidase: 108984861, 108989783, 108997882, 108997931, 109007633, 109007644, 109013987, 109013989, 109014152, 109014162, 109019909; beta-glucosidase: 108997937, 109000896.
* Very-long-chain (3R)-3-hydroxyacyl-CoA <=> Very-long-chain 3-oxoacyl-CoA. Very-long-chain (3R)-3-hydroxyacyl-CoA + NADP+ <=> Very-long-chain 3-oxoacyl-CoA + NADPH + H+ (R10826, EC 1.1.1.330). Catalysed by 17beta-estradiol 17-dehydrogenase / very-long-chain 3-oxoacyl-CoA reductase: 108985101, 108990665, 109021023.
* Very-long-chain (3R)-3-hydroxyacyl-CoA <=> Very-long-chain trans-2,3-dehydroacyl-CoA. Very-long-chain (3R)-3-hydroxyacyl-CoA <=> Very-long-chain trans-2,3-dehydroacyl-CoA + H2O (R10827, EC 4.2.1.134). Catalysed by very-long-chain (3R)-3-hydroxyacyl-CoA dehydratase: 108980321, 109005346, 109021972.
* 1-Phosphatidyl-1D-myo-inositol 3,5-bisphosphate <=> 1-Phosphatidyl-1D-myo-inositol 5-phosphate. 1-Phosphatidyl-1D-myo-inositol 3,5-bisphosphate + H2O <=> 1-Phosphatidyl-1D-myo-inositol 5-phosphate + Orthophosphate (R10928, EC 3.1.3.95). Catalysed by myotubularin-related protein 1/2: 109009366, 109015541.
* (S)-2-Aminobutanoate <=> 2-Oxobutanoate. (S)-2-Aminobutanoate + 2-Oxoglutarate <=> 2-Oxobutanoate + L-Glutamate (R10991, EC 2.6.1.42). Catalysed by branched-chain amino acid aminotransferase: 109007327, 109010637, 109021870.
* (S)-2-Aminobutanoate <=> 2-Oxobutanoate. L-Alanine + 2-Oxobutanoate <=> Pyruvate + (S)-2-Aminobutanoate (R10992, EC 2.6.1.44). Catalysed by alanine-glyoxylate transaminase / (R)-3-amino-2-methylpropionate-pyruvate transaminase: 108982628, 108985282, 108990021, 108996966.
* (S)-2-Aminobutanoate <=> gamma-L-Glutamyl-L-2-aminobutyrate. ATP + L-Glutamate + (S)-2-Aminobutanoate <=> ADP + Orthophosphate + gamma-L-Glutamyl-L-2-aminobutyrate (R10993, EC 6.3.2.2). Catalysed by glutamate---cysteine ligase: 108997432.
* gamma-L-Glutamyl-L-2-aminobutyrate <=> Ophthalmate. ATP + gamma-L-Glutamyl-L-2-aminobutyrate + Glycine <=> ADP + Orthophosphate + Ophthalmate (R10994, EC 6.3.2.3). Catalysed by glutathione synthase: 109004539.
* 1-Phosphatidyl-1D-myo-inositol 3,5-bisphosphate <=> 1-Phosphatidyl-1D-myo-inositol 3-phosphate. 1-Phosphatidyl-1D-myo-inositol 3,5-bisphosphate + H2O <=> 1-Phosphatidyl-1D-myo-inositol 3-phosphate + Orthophosphate (R12124, EC 3.1.3.-). Catalysed by phosphatidylinositol 3,5-bisphosphate 5-phosphatase: 108983628, 108990944, 109000974, 109004974, 109004977, 109005419.
* Polyprenol <=> Dolichol. Dolichol + NADP+ <=> Polyprenol + NADPH + H+ (R12299, EC 1.3.1.94). Catalysed by 3-oxo-5-alpha-steroid 4-dehydrogenase 3 / polyprenol reductase: 108987005, 109006543.
* Dolichol <=> Dolichyl phosphate. CTP + Dolichol <=> CDP + Dolichyl phosphate (R01018, EC 2.7.1.108). Catalysed by dolichol kinase: 109010582.
* Dolichal <=> ditrans,polycis-Polyprenal. Dolichal + NADP+ <=> ditrans,polycis-Polyprenal + NADPH + H+ (R13444, EC 1.3.1.94). Catalysed by 3-oxo-5-alpha-steroid 4-dehydrogenase 3 / polyprenol reductase: 108987005, 109006543.
* C22972 <=> C22966 + Hexadecanoic acid. C22972 + H2O <=> C22966 + Hexadecanoic acid (R12687, EC 3.-.-.-). Catalysed by GPI inositol-deacylase: 109010443.
* C22966 <=> C22967. C22966 + H2O <=> C22967 + Unsaturated fatty acid (R13395, EC 3.1.1.-). Catalysed by post-GPI attachment to proteins factor 3: 108983288, 108987179, 108998584.
* Daidzin <=> Daidzein. Daidzin + H2O <=> Daidzein + beta-D-Glucose (R13051, EC 3.2.1.21). Catalysed by beta-glucosidase: 108984861, 108989783, 108997882, 108997931, 109007633, 109007644, 109013987, 109013989, 109014152, 109014162, 109019909; beta-glucosidase: 108997937, 109000896.
* Acyl-[acyl-carrier protein] + Malonyl-[acyl-carrier protein] <=> 3-Oxoacyl-[acyl-carrier protein] + CO2 + Acyl-carrier protein (R02768, EC 2.3.1.179). Catalysed by 3-oxoacyl-[acyl-carrier-protein] synthase II: 108980435, 108985417, 108990265, 108990643, 108993745, 109001952, 109010950, 109013084.

## Other genes on the map
* 109001287: cytochrome b-c1 complex subunit Rieske-4, mitochondrial-like [K00411; EC 7.1.1.8]
* 109001852: cytochrome b-c1 complex subunit Rieske-4, mitochondrial-like isoform X1 [K00411; EC 7.1.1.8]
* 109006497: cytochrome b-c1 complex subunit Rieske-4, mitochondrial-like [K00411; EC 7.1.1.8]
* 108984043: cytochrome c1-2, heme protein, mitochondrial [K00413]
* 109009184: cytochrome c1-2, heme protein, mitochondrial-like [K00413]
* 109007072: cytochrome b-c1 complex subunit 6-like [K00416]
* 109001814: cytochrome b-c1 complex subunit 7-2, mitochondrial-like [K00417]
* 109014111: cytochrome b-c1 complex subunit 7-2, mitochondrial [K00417]
* 109017908: cytochrome b-c1 complex subunit 7-2, mitochondrial-like isoform X1 [K00417]
* 108985725: cytochrome b-c1 complex subunit 9-like [K00419]
* 109002437: cytochrome b-c1 complex subunit 9-like [K00419]
* 108980431: plasma membrane ATPase 4-like [K01535; EC 7.1.2.1]
* 108983058: ATPase 10, plasma membrane-type-like [K01535; EC 7.1.2.1]
* 108987764: ATPase 11, plasma membrane-type-like isoform X2 [K01535; EC 7.1.2.1]
* 108990175: ATPase 11, plasma membrane-type-like [K01535; EC 7.1.2.1]
* 108999219: ATPase 11, plasma membrane-type [K01535; EC 7.1.2.1]
* 109001016: ATPase 8, plasma membrane-type [K01535; EC 7.1.2.1]
* 109002787: plasma membrane ATPase 4 [K01535; EC 7.1.2.1]
* 109004996: ATPase 10, plasma membrane-type-like [K01535; EC 7.1.2.1]
* 109008616: ATPase 9, plasma membrane-type isoform X1 [K01535; EC 7.1.2.1]
* 109009578: plasma membrane ATPase-like [K01535; EC 7.1.2.1]
* 109016418: plasma membrane ATPase 4-like [K01535; EC 7.1.2.1]
* 109016511: plasma membrane ATPase 1-like [K01535; EC 7.1.2.1]
* 109019497: ATPase 8, plasma membrane-type-like [K01535; EC 7.1.2.1]
* atpI (26380850): ATP synthase CF0 [K02108]
* 109020391: ATP synthase subunit b', chloroplastic [K02109]
* atpF (26380795): ATP synthase CF0 [K02109]
* atpH (26380806): ATP synthase CF0 [K02110]
* atpA (26380896): ATP synthase CF1 alpha subunit [K02111; EC 7.1.2.2, 7.2.2.1]
* atpB (26380838): ATP synthase CF1 beta subunit [K02112; EC 7.1.2.2, 7.2.2.1]
* 108994367: ATP synthase subunit delta, chloroplastic-like [K02113]
* 108995257: ATP synthase delta chain, chloroplastic-like [K02113]
* atpE (26380894): ATP synthase CF1 epsilon subunit [K02114]
* 108982100: ATP synthase gamma chain, chloroplastic [K02115]
* 108984192: ATP synthase gamma chain, chloroplastic-like [K02115]
* 109010406: LOW QUALITY PROTEIN: ATP synthase subunit alpha, mitochondrial [K02132]
* 109007847: ATP synthase subunit beta, mitochondrial-like [K02133; EC 7.1.2.2]
* 109012510: ATP synthase subunit beta, mitochondrial [K02133; EC 7.1.2.2]
* 108989819: ATP synthase subunit delta', mitochondrial-like [K02134]
* 109011451: ATP synthase subunit delta', mitochondrial-like [K02134]
* 109017045: ATP synthase subunit delta', mitochondrial-like [K02134]
* 109021508: ATP synthase subunit epsilon, mitochondrial [K02135]
* 108994194: ATP synthase subunit gamma, mitochondrial-like [K02136]
* 108994195: ATP synthase subunit gamma, mitochondrial [K02136]
* 109001540: ATP synthase subunit O, mitochondrial-like [K02137]
* 109002987: ATP synthase subunit d, mitochondrial-like [K02138]
* 109020688: ATP synthase subunit d, mitochondrial [K02138]
* 118348960: ATP synthase subunit d, mitochondrial [K02138]
* 108982896: uncharacterized protein LOC108982896 isoform X2 [K02140]
* 108984828: uncharacterized protein LOC108984828 [K02140]
* 109009954: uncharacterized protein LOC109009954 [K02140]
* 109012401: V-type proton ATPase subunit H-like [K02144]
* 109004247: V-type proton ATPase catalytic subunit [K02145; EC 7.1.2.2]
* 108992884: V-type proton ATPase subunit d2-like [K02146]
* 109002594: V-type proton ATPase subunit d1 [K02146]
* 108993406: V-type proton ATPase subunit [K02147]
* 109006618: V-type proton ATPase subunit [K02147]
* 109001304: V-type proton ATPase subunit C-like isoform X1 [K02148]
* 109001860: V-type proton ATPase subunit [K02148]
* 108986170: V-type proton ATPase subunit D-like [K02149]
* 108991416: V-type proton ATPase subunit D-like [K02149]
* 108989986: V-type proton ATPase subunit E2 [K02150]
* 108999431: V-type proton ATPase subunit E [K02150]
* 109020393: V-type proton ATPase subunit E-like [K02150]
* 108998207: V-type proton ATPase subunit F isoform X1 [K02151]
* 109008785: V-type proton ATPase subunit F-like isoform X1 [K02151]
* 108981892: V-type proton ATPase subunit G1-like [K02152]
* 108997048: uncharacterized protein LOC108997048 [K02152]
* 109012824: V-type proton ATPase subunit G-like [K02152]
* 108984713: V-type proton ATPase subunit e1 [K02153]
* 108994132: V-type proton ATPase subunit e1-like [K02153]
* 108988584: V-type proton ATPase subunit a1-like [K02154]
* 108989643: V-type proton ATPase subunit a1-like [K02154]
* 109005733: V-type proton ATPase subunit a3-like [K02154]
* 109008274: V-type proton ATPase subunit a3-like [K02154]
* 109017190: V-type proton ATPase subunit a3-like [K02154]
* 108980162: V-type proton ATPase subunit c1-like [K02155]
* 108986973: V-type proton ATPase subunit c1 [K02155]
* 108989058: V-type proton ATPase subunit c1-like [K02155]
* 108991387: V-type proton ATPase subunit c4 [K02155]
* 108991995: V-type proton ATPase subunit c1-like [K02155]
* 109006542: V-type proton ATPase 16 kDa proteolipid subunit-like [K02155]
* 109010650: cytochrome c oxidase assembly protein COX11, mitochondrial-like [K02258]
* 108992754: cytochrome c oxidase copper chaperone 1-like [K02260]
* 109013076: cytochrome c oxidase copper chaperone 1-like [K02260]
* 108993189: cytochrome c oxidase subunit 5b-2, mitochondrial-like isoform X1 [K02265]
* 108996392: cytochrome c oxidase subunit 5b-1, mitochondrial-like [K02265]
* 109022042: cytochrome c oxidase subunit 6a, mitochondrial-like [K02266]
* 108980227: cytochrome c oxidase subunit 6b-2-like [K02267]
* 109001179: cytochrome c oxidase subunit 6b-1-like [K02267]
* 109002730: cytochrome c oxidase subunit 6b-1-like [K02267]
* 109007226: cytochrome c oxidase subunit 6b-2 [K02267]
* petA (26380824): cytochrome f [K02634]
* petB (26380852): cytochrome b6 [K02635]
* petD (26380803): cytochrome b6/f complex subunit IV [K02637]
* 109013946: plastocyanin B'/B'' [K02638]
* 108985851: ferredoxin, root R-B1-like [K02639]
* 109002301: ferredoxin-like [K02639]
* 109007011: ferredoxin-A-like [K02639]
* 109007382: ferredoxin, root R-B2-like [K02639]
* petG (26380872): cytochrome b6/f complex subunit V [K02640]
* 108997713: ferredoxin--NADP reductase, leaf-type isozyme, chloroplastic [K02641; EC 1.18.1.2]
* 109011216: ferredoxin--NADP reductase, root isozyme, chloroplastic [K02641; EC 1.18.1.2]
* 109005852: photosystem I reaction center subunit II, chloroplastic-like [K02692]
* 109010445: photosystem I reaction center subunit II, chloroplastic-like [K02692]
* 109008563: photosystem I reaction center subunit IV B, chloroplastic-like [K02693]
* 109012666: photosystem I reaction center subunit IV, chloroplastic-like [K02693]
* 108982326: photosystem I reaction center subunit III, chloroplastic-like [K02694]
* 109004736: photosystem I reaction center subunit III, chloroplastic-like [K02694]
* 109003713: photosystem I reaction center subunit VI-2, chloroplastic [K02695]
* 109020369: photosystem I reaction center subunit VI, chloroplastic-like [K02695]
* psaI (26380793): photosystem I subunit VIII [K02696]
* psaJ (26380885): photosystem I subunit IX [K02697]
* 108979408: photosystem I reaction center subunit psaK, chloroplastic-like [K02698]
* 108984518: photosystem I reaction center subunit XI, chloroplastic [K02699]
* 108996355: photosystem I reaction center subunit N, chloroplastic-like [K02701]
* 109021950: photosystem I reaction center subunit N, chloroplastic-like [K02701]
* psbB (26380791): photosystem II 47 kDa protein [K02704]
* psbC (26380811): photosystem II 44 kDa protein [K02705]
* psbE (26380862): photosystem II protein V [K02707]
* psbF (26380863): photosystem II protein VI [K02708]
* psbH (26380857): photosystem II protein H [K02709]
* psbI (26380855): photosystem II protein I [K02710]
* psbJ (26380816): photosystem II protein J [K02711]
* psbK (26380895): photosystem II protein K [K02712]
* psbL (26380859): photosystem II protein L [K02713]
* psbM (26380874): photosystem II protein M [K02714]
* 108995342: oxygen-evolving enhancer protein 1, chloroplastic [K02716]
* 108998186: oxygen-evolving enhancer protein 1, chloroplastic-like [K02716]
* 109000426: oxygen-evolving enhancer protein 2, chloroplastic [K02717]
* 109003030: psbP-like protein 1, chloroplastic [K02717]
* psbT (26380794): photosystem II protein T [K02718]
* 108984854: photosystem II reaction center W protein, chloroplastic-like [K02721]
* 108996038: photosystem II reaction center W protein, chloroplastic-like [K02721]
* 108987180: photosystem II core complex proteins psbY, chloroplastic [K02723]
* psbZ (26380873): photosystem II protein Z [K02724]
* 108996022: photosystem II 10 kDa polypeptide, chloroplastic [K03541]
* 108988339: photosystem II 22 kDa protein, chloroplastic [K03542]
* 108982379: V-type proton ATPase subunit c''2 [K03661]
* 109001798: V-type proton ATPase subunit c''2-like [K03661]
* petN (26380878): cytochrome b6/f complex subunit VIII [K03689]
* 108990600: external alternative NAD(P)H-ubiquinone oxidoreductase B2, mitochondrial-like [K03885; EC 1.6.5.9]
* 109006421: internal alternative NAD(P)H-ubiquinone oxidoreductase A2, mitochondrial-like [K03885; EC 1.6.5.9]
* 109008840: internal alternative NAD(P)H-ubiquinone oxidoreductase A1, mitochondrial-like [K03885; EC 1.6.5.9]
* 109014314: external alternative NAD(P)H-ubiquinone oxidoreductase B1, mitochondrial-like [K03885; EC 1.6.5.9]
* 118343727: internal alternative NAD(P)H-ubiquinone oxidoreductase A1, mitochondrial-like [K03885; EC 1.6.5.9]
* 109002459: NADH dehydrogenase [ubiquinone] iron-sulfur protein 4, mitochondrial [K03937]
* 109008146: NADH dehydrogenase [ubiquinone] iron-sulfur protein 4, mitochondrial-like [K03937]
* 108985657: NADH dehydrogenase [ubiquinone] iron-sulfur protein 5-B-like [K03938]
* 108986867: NADH dehydrogenase [ubiquinone] iron-sulfur protein 5-B [K03938]
* 109002970: NADH dehydrogenase [ubiquinone] iron-sulfur protein 5-B-like [K03938]
* 108989562: NADH dehydrogenase [ubiquinone] iron-sulfur protein 6, mitochondrial [K03939]
* 108990011: NADH dehydrogenase [ubiquinone] 1 alpha subcomplex subunit 1-like [K03945]
* 108997425: NADH dehydrogenase [ubiquinone] 1 alpha subcomplex subunit 2-like [K03946]
* 109006692: NADH dehydrogenase [ubiquinone] 1 alpha subcomplex subunit 2-like [K03946]
* 109004496: probable NADH dehydrogenase [ubiquinone] 1 alpha subcomplex subunit 5, mitochondrial [K03949]
* 109010841: probable NADH dehydrogenase [ubiquinone] 1 alpha subcomplex subunit 5, mitochondrial [K03949]
* 109012302: NADH dehydrogenase [ubiquinone] 1 alpha subcomplex subunit 6 [K03950]
* 108995013: NADH dehydrogenase [ubiquinone] 1 alpha subcomplex subunit 8-B-like [K03952]
* 109005935: NADH dehydrogenase [ubiquinone] 1 alpha subcomplex subunit 8-B [K03952]
* 108996031: NADH dehydrogenase [ubiquinone] 1 alpha subcomplex subunit 9, mitochondrial [K03953]
* 108987228: acyl carrier protein 2, mitochondrial-like [K03955]
* 108989764: acyl carrier protein 1, mitochondrial-like [K03955]
* 108997260: acyl carrier protein 2, mitochondrial-like [K03955]
* 109017061: acyl carrier protein 1, mitochondrial-like [K03955]
* 109020019: acyl carrier protein 3, mitochondrial-like isoform X1 [K03955]
* 108993476: NADH dehydrogenase [ubiquinone] 1 beta subcomplex subunit 7-like [K03963]
* 108993478: NADH dehydrogenase [ubiquinone] 1 beta subcomplex subunit 7-like [K03963]
* 108986992: NADH dehydrogenase [ubiquinone] 1 beta subcomplex subunit 9-like [K03965]
* 109006539: NADH dehydrogenase [ubiquinone] 1 beta subcomplex subunit 9-like [K03965]
* 108998064: NADH dehydrogenase [ubiquinone] 1 beta subcomplex subunit 10-B-like [K03966]
* 109006968: glycosylphosphatidylinositol anchor attachment 1 protein isoform X1 [K05289]
* 109000368: putative GPI-anchor transamidase isoform X1 [K05290]
* 109011130: GPI transamidase component PIG-S [K05291]
* 109011120: GPI transamidase component PIG-T [K05292]
* 108984433: phosphatidylinositol glycan anchor biosynthesis class U protein isoform X1 [K05293]
* 108998904: cytochrome c-like [K08738]
* 109001418: cytochrome c [K08738]
* 109009270: photosynthetic NDH subunit of lumenal location 2, chloroplastic [K08901]
* 109014410: photosynthetic NDH subunit of lumenal location 3, chloroplastic [K08901]
* 109020091: oxygen-evolving enhancer protein 3-2, chloroplastic-like [K08901]
* 109018206: photosystem II repair protein PSB27-H1, chloroplastic [K08902]
* 108996055: photosystem II reaction center PSB28 protein, chloroplastic [K08903]
* 108985982: photosystem I reaction center subunit V, chloroplastic [K08905]
* 108985418: cytochrome c6, chloroplastic-like [K08906]
* 108997109: chlorophyll a-b binding protein 6A, chloroplastic-like [K08907]
* 109006875: chlorophyll a-b binding protein 6, chloroplastic-like [K08907]
* 108979266: photosystem I chlorophyll a/b-binding protein 6, chloroplastic [K08908]
* 108980372: chlorophyll a-b binding protein, chloroplastic [K08908]
* 109000747: chlorophyll a-b binding protein 8, chloroplastic [K08909]
* 108999416: chlorophyll a-b binding protein P4, chloroplastic-like [K08910]
* 109004089: chlorophyll a-b binding protein P4, chloroplastic [K08910]
* 108979543: photosystem I chlorophyll a/b-binding protein 5, chloroplastic [K08911]
* 108990226: chlorophyll a-b binding protein of LHCII type 1-like [K08912]
* 108990238: chlorophyll a-b binding protein of LHCII type 1-like [K08912]
* 108990271: chlorophyll a-b binding protein of LHCII type 1-like [K08912]
* 109006913: chlorophyll a-b binding protein of LHCII type 1-like [K08912]
* 109014159: chlorophyll a-b binding protein of LHCII type 1 [K08912]
* 109019927: chlorophyll a-b binding protein of LHCII type 1-like [K08912]
* 109012622: chlorophyll a-b binding protein 151, chloroplastic [K08913]
* 108993199: chlorophyll a-b binding protein 13, chloroplastic [K08914]
* 109013976: LOW QUALITY PROTEIN: chlorophyll a-b binding protein 13, chloroplastic [K08914]
* 108991907: chlorophyll a-b binding protein CP29.3, chloroplastic [K08915]
* 108994925: chlorophyll a-b binding protein CP29.1, chloroplastic-like [K08915]
* 109001370: chlorophyll a-b binding protein CP26, chloroplastic-like [K08916]
* 109001908: chlorophyll a-b binding protein CP26, chloroplastic [K08916]
* 109003241: chlorophyll a-b binding protein CP24 10A, chloroplastic-like [K08917]
* 109007089: chlorophyll a-b binding protein CP24 10A, chloroplastic [K08917]
* 109001694: delta(12)-acyl-lipid-desaturase-like [K10256; EC 1.14.19.6, 1.14.19.22]
* 109011954: delta(12)-fatty-acid desaturase FAD2 [K10256; EC 1.14.19.6, 1.14.19.22]
* 109021930: delta(12)-fatty-acid desaturase FAD2-like [K10256; EC 1.14.19.6, 1.14.19.22]
* 109012481: probable NADH dehydrogenase [ubiquinone] 1 alpha subcomplex subunit 12 [K11352]
* 109005011: NADH dehydrogenase [ubiquinone] 1 alpha subcomplex subunit 13-A [K11353]
* 109012873: NADH dehydrogenase [ubiquinone] 1 alpha subcomplex subunit 13-B-like [K11353]
* 109007729: chlorophyll a-b binding protein 7, chloroplastic [K14172]
* 109011866: photosystem I subunit O [K14332]
* 108991374: alpha-(1,4)-fucosyltransferase [K14412; EC 2.4.1.65]
* 109011840: alpha-(1,4)-fucosyltransferase-like [K14412; EC 2.4.1.65]
* 108988797: beta-1,3-galactosyltransferase GALT1-like [K14413; EC 2.4.1.-]
* 109009259: beta-1,3-galactosyltransferase GALT1-like [K14413; EC 2.4.1.-]
* 109001328: probable isoprenylcysteine alpha-carbonyl methylesterase ICMEL2 [K15889; EC 3.1.1.-]
* 109004331: probable isoprenylcysteine alpha-carbonyl methylesterase ICMEL2 [K15889; EC 3.1.1.-]
* 109015070: probable isoprenylcysteine alpha-carbonyl methylesterase ICMEL1 [K15889; EC 3.1.1.-]
* 109015340: probable isoprenylcysteine alpha-carbonyl methylesterase ICMEL1 [K15889; EC 3.1.1.-]
* 109021183: probable isoprenylcysteine alpha-carbonyl methylesterase ICMEL1 [K15889; EC 3.1.1.-]
* 108980963: putative membrane-bound O-acyltransferase C24H6.01c isoform X1 [K25162]

## Modules complete in this genome
* Lysine biosynthesis, DAP aminotransferase pathway, aspartate => lysine (M00527)
* Tocopherol/tocotorienol biosynthesis, homogentisate + phytyl/geranylgeranyl-PP => tocopherol/tocotorienol (M00112)
* Jasmonic acid biosynthesis (M00113)
* Valine/isoleucine biosynthesis, pyruvate => valine / 2-oxobutanoate => isoleucine (M00019)
* Serine biosynthesis, glycerate-3P => serine (M00020)
* Cysteine biosynthesis, serine => cysteine (M00021)
* Shikimate pathway, phosphoenolpyruvate + erythrose-4P => chorismate (M00022)
* Tryptophan biosynthesis, chorismate => tryptophan (M00023)
* GABA (gamma-Aminobutyrate) shunt (M00027)
* Riboflavin biosynthesis, plants and bacteria, GTP => riboflavin/FMN/FAD (M00125)
* Tetrahydrofolate biosynthesis, GTP => THF (M00126)
* Ethylene biosynthesis, methionine => ethylene (M00368)
* C10-C20 isoprenoid biosynthesis, bacteria (M00364)
* C10-C20 isoprenoid biosynthesis, plants (M00366)
* Histidine biosynthesis, PRPP => histidine (M00026)
* Ornithine biosynthesis, glutamate => ornithine (M00028)
* Pyrimidine degradation, uracil => beta-alanine, thymine => 3-aminoisobutanoate (M00046)
* De novo purine biosynthesis, PRPP + glutamine => IMP (M00048)
* Adenine ribonucleotide biosynthesis, IMP => ADP,ATP (M00049)
* Guanine ribonucleotide biosynthesis, IMP => GDP,GTP (M00050)
* Pyrimidine ribonucleotide biosynthesis, UMP => UDP/UTP,CDP/CTP (M00052)
* Inositol phosphate metabolism, Ins(1,3,4)P3 => phytate (M00132)
* Polyamine biosynthesis, arginine => ornithine => putrescine (M00134)
* Deoxyribonucleotide biosynthesis, ADP/GDP/CDP/UDP => dATP/dGTP/dCTP/dUTP (M00053)
* Methionine salvage pathway (M00034)
* Leucine degradation, leucine => acetoacetate + acetyl-CoA (M00036)
* Tyrosine biosynthesis, chorismate => arogenate => tyrosine (M00040)
* beta-Oxidation, acyl-CoA synthesis (M00086)
* Flavanone biosynthesis, phenylalanine => naringenin (M00137)
* Flavonoid biosynthesis, naringenin => pelargonidin (M00138)
* N-glycan precursor biosynthesis (M00055)
* Monolignol biosynthesis, phenylalanine/tyrosine => monolignol (M00039)
* Tyrosine degradation, tyrosine => homogentisate (M00044)
* Castasterone biosynthesis, plants, campesterol => castasterone (M00371)
* NAD(P)H:quinone oxidoreductase, chloroplasts and cyanobacteria (M00145)
* Citrate cycle, first carbon oxidation, oxaloacetate => 2-oxoglutarate (M00010)
* Glyoxylate cycle (M00012)
* Glycolysis, core module involving three-carbon compounds (M00002)
* Gluconeogenesis, oxaloacetate => fructose-6P (M00003)
* Pentose phosphate pathway (Pentose phosphate cycle) (M00004)
* PRPP biosynthesis, ribose-5P => PRPP (M00005)
* Pentose phosphate pathway, oxidative phase, glucose-6P => ribulose-5P (M00006)
* Glycolysis (Embden-Meyerhof pathway), glucose => pyruvate (M00001)
* Abscisic acid biosynthesis, plants, 9'-cis-neoxanthin/9-cis-violaxanthin => abscisic acid (M00372)
* Ascorbate biosynthesis, plants, fructose-6P => ascorbate (M00114)
* NAD biosynthesis, aspartate => quinolinate => NAD (M00115)
* Glutathione biosynthesis, glutamate => glutathione (M00118)
* Fatty acid elongation in endoplasmic reticulum (M00415)
* Pentose phosphate pathway, non-oxidative phase, fructose-6P => ribose-5P (M00007)
* Proline biosynthesis, glutamate => proline (M00015)
* Methionine biosynthesis, aspartate => homoserine => methionine (M00017)
* Threonine biosynthesis, aspartate => homoserine => threonine (M00018)
* Coenzyme A biosynthesis, pantothenate => CoA (M00120)
* Heme biosynthesis, plants and bacteria, glutamate => heme (M00121)
* Biotin biosynthesis, pimeloyl-ACP/CoA => biotin (M00123)
* C5 isoprenoid biosynthesis, mevalonate pathway (M00095)
* C5 isoprenoid biosynthesis, non-mevalonate pathway (M00096)
* Lycopene biosynthesis, geranylgeranyl-PP => lycopene (M00097)
* Acylglycerol degradation (M00098)
* Sphingosine biosynthesis (M00099)
* Sphingosine degradation (M00100)
* C4-dicarboxylic acid cycle, phosphoenolpyruvate carboxykinase type (M00170)
* C4-dicarboxylic acid cycle, NAD - malic enzyme type (M00171)
* C4-dicarboxylic acid cycle, NADP - malic enzyme type (M00172)
* UDP-Glc biosynthesis, Glc => UDP-Glc (M00549)
* Betaine biosynthesis, choline => betaine (M00555)
* Glycine cleavage system (M00621)
* Assimilatory nitrate reduction, nitrate => ammonia (M00531)
* Photorespiration (M00532)
* N-glycosylation by oligosaccharyltransferase (M00072)
* N-glycan precursor trimming (M00073)
* Isoleucine biosynthesis, threonine => 2-oxobutanoate => isoleucine (M00570)
* F-type ATPase, prokaryotes and chloroplasts (M00157)
* Leucine biosynthesis, 2-oxoisovalerate => 2-oxoisocaproate (M00432)
* Pectin degradation (M00081)
* Fatty acid biosynthesis, initiation (M00082)
* Fatty acid biosynthesis, elongation (M00083)
* Photosystem II (M00161)
* CAM (Crassulacean acid metabolism), dark (M00168)
* Pyruvate oxidation, pyruvate => acetyl-CoA (M00307)
* beta-Oxidation (M00087)
* Triacylglycerol biosynthesis (M00089)
* Phosphatidylethanolamine (PE) biosynthesis, ethanolamine => PE (M00092)
* Ceramide biosynthesis (M00094)
* Photosystem I (M00163)
* Reductive pentose phosphate cycle (Calvin cycle) (M00165)
* CAM (Crassulacean acid metabolism), light (M00169)
* Arginine biosynthesis, ornithine => arginine (M00844)
* Glycogen biosynthesis, glucose-1P => glycogen/starch (M00854)
* Lipoic acid biosynthesis, plants and bacteria, octanoyl-ACP => dihydrolipoyl-E2/H (M00881)
* Lipoic acid biosynthesis, eukaryotes, octanoyl-ACP => dihydrolipoyl-H (M00882)
* UDP-GlcNAc biosynthesis, eukaryotes, Fru-6P => UDP-GlcNAc (M00892)
* Phenylalanine biosynthesis, chorismate => arogenate => phenylalanine (M00910)
* Pyrimidine deoxyribonucleotide biosynthesis, UDP => dTTP (M00938)
* Gibberellin A12 biosynthesis, plants, GAPP => GA12 (M00927)
* Flavanone biosynthesis, p-coumaroyl-CoA => liquiritigenin (M00940)
* Proline degradation, proline => glutamate (M00970)
* Proline metabolism (M00972)
* Phytosterol biosynthesis, squalene 2,3-epoxide => campesterol/sitosterol (M00917)
* Phylloquinone biosynthesis, chorismate (+ phytyl-PP) => phylloquinol (M00932)
* Plastoquinone biosynthesis, homogentisate + solanesyl-PP => plastoquinol (M00933)
* Pyridoxal phosphate biosynthesis, R5P + glyceraldehyde-3P + glutamine => pyridoxal-P (M00916)
* Thiamine biosynthesis, plants, AIR (+ NAD+) => TMP/thiamine/TPP (M00897)
* Thiamine salvage pathway, HMP/HET => TMP (M00899)
* Melatonin biosynthesis, plants, tryptophan => serotonin => melatonin (M00936)
* Gibberellin A4/A1 biosynthesis, plants, GA12/GA53 => GA4/GA1 (M00928)
* UDP-L-Ara biosynthesis, L-Ala => UDP-L-Ala (M00998)
* GDP-L-Fuc biosynthesis, GDP-Man => GDP-L-Fuc (M01016)
* UDP-Xyl/L-Ara biosynthesis, UDP-Glc => UDP-Xyl => UDP-L-Ala (M00997)
* Lutein biosynthesis, plants, lycopene => lutein (M01040)
* UDP-GlcA/GalA biosynthesis, UDP-Glc => UDP-GlcA => UDP-GalA (M00999)
* Sulfoquinovosyldiacylglycerol (SQDG) biosynthesis, glucose-1P => SQDG (M01048)
* UDP-L-Rha biosynthesis, UDP-Glc => UDP-L-Rha (M01021)
* UDP-GlcA biosynthesis, myo-inositol => GlcA => UDP-GlcA (M00994)
* Xanthophyll cycle (M01046)
* UDP-GlcNAc biosynthesis, GlcNAc => UDP-GlcNAc (M01003)
* GDP-Man biosynthesis, Man => GDP-Man (M01015)
* Assimilatory sulfate reduction, plants, sulfate => H2S (M00987)
* Zeaxanthin biosynthesis, lycopene => beta-carotene => zeaxanthin (M01045)
* GDP-L-Fuc biosynthesis, L-Fuc => GDP-L-Fuc (M01001)
* GDP-Man biosynthesis, Fru-6P => GDP-Man (M01000)

## Related pathways
* Glycolysis / Gluconeogenesis; Citrate cycle (TCA cycle); Pentose phosphate pathway; Pentose and glucuronate interconversions; Fructose and mannose metabolism; Galactose metabolism; Ascorbate and aldarate metabolism; Fatty acid biosynthesis; Fatty acid elongation; Fatty acid degradation; Cutin, suberine and wax biosynthesis; Steroid biosynthesis; Ubiquinone and other terpenoid-quinone biosynthesis; Oxidative phosphorylation; Photosynthesis; Photosynthesis - antenna proteins; Arginine biosynthesis; Purine metabolism; Caffeine metabolism; Pyrimidine metabolism; Alanine, aspartate and glutamate metabolism; Glycine, serine and threonine metabolism; Monobactam biosynthesis; Cysteine and methionine metabolism; Valine, leucine and isoleucine degradation; Valine, leucine and isoleucine biosynthesis; Lysine biosynthesis; Lysine degradation; Arginine and proline metabolism; Histidine metabolism; Tyrosine metabolism; Phenylalanine metabolism; Tryptophan metabolism; Phenylalanine, tyrosine and tryptophan biosynthesis; beta-Alanine metabolism; Taurine and hypotaurine metabolism; Phosphonate and phosphinate metabolism; Selenocompound metabolism; Cyanoamino acid metabolism; D-Amino acid metabolism; Glutathione metabolism; Starch and sucrose metabolism; N-Glycan biosynthesis; Other glycan degradation; Various types of N-glycan biosynthesis; Other types of O-glycan biosynthesis; Amino sugar and nucleotide sugar metabolism; Glycosaminoglycan degradation; Exopolysaccharide biosynthesis; Glycerolipid metabolism; Inositol phosphate metabolism; Glycosylphosphatidylinositol (GPI)-anchor biosynthesis; Glycerophospholipid metabolism; Ether lipid metabolism; Arachidonic acid metabolism; Linoleic acid metabolism; alpha-Linolenic acid metabolism; Sphingolipid metabolism; Glycosphingolipid biosynthesis - lacto and neolacto series; Glycosphingolipid biosynthesis - globo and isoglobo series; Glycosphingolipid biosynthesis - ganglio series; Pyruvate metabolism; Glyoxylate and dicarboxylate metabolism; Propanoate metabolism; Butanoate metabolism; C5-Branched dibasic acid metabolism; One carbon pool by folate; Carbon fixation by Calvin cycle; Thiamine metabolism; Riboflavin metabolism; Vitamin B6 metabolism; Nicotinate and nicotinamide metabolism; Pantothenate and CoA biosynthesis; Biotin metabolism; Lipoic acid metabolism; Folate biosynthesis; Porphyrin metabolism; Terpenoid backbone biosynthesis; Indole alkaloid biosynthesis; Monoterpenoid biosynthesis; Diterpenoid biosynthesis; Brassinosteroid biosynthesis; Carotenoid biosynthesis; Zeatin biosynthesis; Sesquiterpenoid and triterpenoid biosynthesis; Nitrogen metabolism; Sulfur metabolism; Phenylpropanoid biosynthesis; Flavonoid biosynthesis; Isoflavonoid biosynthesis; Flavone and flavonol biosynthesis; Isoquinoline alkaloid biosynthesis; Tropane, piperidine and pyridine alkaloid biosynthesis; Betalain biosynthesis; Glucosinolate biosynthesis; Biosynthesis of various plant secondary metabolites; Biosynthesis of unsaturated fatty acids
